resveratrol_model (AndrasHartmann/OptPipe): Purine and Pyrimidine Biosynthesis
Organism: an organism or community that the file does not name
22 reactions and 22 genes.

reaction | equation | compartment | EC | gene rule | PMID
purF | H2O + 5-Phospho-alpha-D-ribose 1-diphosphate + L-Glutamine => L-Glutamate + Diphosphate + 5-Phospho-beta-D-ribosylamine | cytoplasm | - | purF | -
purLQS | ATP C10H12N5O13P3 + H2O + L-Glutamine + N2-Formyl-N1-(5-phospho-D-ribosyl)glycinamide <=> 3 H+ + ADP C10H12N5O10P2 + Phosphate + L-Glutamate + 2-(Formamido)-N1-(5-phospho-D-ribosyl)acetamidine | cytoplasm | - | purL | -
purM | ATP C10H12N5O13P3 + 2-(Formamido)-N1-(5-phospho-D-ribosyl)acetamidine => 3 H+ + ADP C10H12N5O10P2 + Phosphate + 5-amino-1-(5-phospho-D-ribosyl)imidazole | cytoplasm | - | purM | -
purK | ATP C10H12N5O13P3 + H2O + CO2 + 5-amino-1-(5-phospho-D-ribosyl)imidazole <=> 3 H+ + ADP C10H12N5O10P2 + Phosphate + 5-amino-1-(5-phospho-D-ribosyl)imidazole-4-carboxylate | cytoplasm | - | purK | -
purC | ATP C10H12N5O13P3 + 5-amino-1-(5-phospho-D-ribosyl)imidazole-4-carboxylate + L-Aspartate <=> 3 H+ + ADP C10H12N5O10P2 + Phosphate + (S)-2-[5-Amino-1-(5-phospho-D-ribosyl)imidazole-4-carboxamido]succinate | cytoplasm | - | purC | -
purB 1 | (S)-2-[5-Amino-1-(5-phospho-D-ribosyl)imidazole-4-carboxamido]succinate <=> Fumarate + 5-Amino-1-(5-Phospho-D-ribosyl)imidazole-4-carboxamide | cytoplasm | - | purB_1 | -
purH 1 | 10-Formyltetrahydrofolate + 5-Amino-1-(5-Phospho-D-ribosyl)imidazole-4-carboxamide <=> 5,6,7,8-Tetrahydrofolate + 5-Formamido-1-(5-phospho-D-ribosyl)imidazole-4-carboxamide | cytoplasm | - | purH | -
purH 2 | H2O + IMP C10H11N4O8P <=> 5-Formamido-1-(5-phospho-D-ribosyl)imidazole-4-carboxamide | cytoplasm | - | r3.5.4.10 | -
purB 2 | N6-(1,2-Dicarboxyethyl)-AMP <=> AMP C10H12N5O7P + Fumarate | cytoplasm | - | purB_2 | -
pyrD | Fumarate + dhor_S => suc + Orotate C5H3N2O4 | cytoplasm | - | pyrD | -
pyrE 1 | 5-Phospho-alpha-D-ribose 1-diphosphate + Orotate C5H3N2O4 => Diphosphate + Orotidine 5'-phosphate | cytoplasm | - | pyrE_1 | -
pyrF | Orotidine 5'-phosphate => CO2 + UMP C9H11N2O9P | cytoplasm | - | pyrF | -
purE | 5-amino-1-(5-phospho-D-ribosyl)imidazole-4-carboxylate <=> 5-phosphoribosyl-5-carboxyaminoimidazole | cytoplasm | - | AIRC3 | -
guaA | ATP C10H12N5O13P3 + H2O + L-Glutamine + Xanthosine 5'-phosphate <=> AMP C10H12N5O7P + L-Glutamate + Diphosphate + GMP C10H12N5O8P | cytoplasm | - | guaA | -
purD | ATP C10H12N5O13P3 + 5-Phospho-beta-D-ribosylamine + Glycine => 3 H+ + ADP C10H12N5O10P2 + Phosphate + N1-(5-Phospho-D-ribosyl)glycinamide | cytoplasm | - | purD | -
purN | N1-(5-Phospho-D-ribosyl)glycinamide + 10-Formyltetrahydrofolate => N2-Formyl-N1-(5-phospho-D-ribosyl)glycinamide + 5,6,7,8-Tetrahydrofolate | cytoplasm | - | purN | -
purA | GTP C10H12N5O14P3 + L-Aspartate + IMP C10H11N4O8P <=> 3 H+ + Phosphate + GDP C10H12N5O11P2 + N6-(1,2-Dicarboxyethyl)-AMP | cytoplasm | - | purA | -
guaB1 | H2O + NAD+ + IMP C10H11N4O8P => H+ + NADH + Xanthosine 5'-phosphate | cytoplasm | - | guaB1 | -
pyrG 2gln | ATP C10H12N5O13P3 + H2O + L-Glutamine + UTP C9H11N2O15P3 => ADP C10H12N5O10P2 + Phosphate + L-Glutamate + CTP C9H12N3O14P3 | cytoplasm | - | pyrG_2 | -
pyrB | L-Aspartate + Carbamoyl phosphate => 3 H+ + Phosphate + N-Carbamoyl-L-aspartate | cytoplasm | - | pyrB | -
pyrC | N-Carbamoyl-L-aspartate => H2O + dhor_S | cytoplasm | - | pyrC | -
pyrE 2 | NAD+ + dhor_S => H+ + NADH + Orotate C5H3N2O4 | cytoplasm | - | pyrE_2 | - Closed in the default model.